Cardiolipin Biosynthesis CL(12:0/15:1(9Z)/15:1(11Z)/22:0) (PW007048)

Organism: Saccharomyces cerevisiae S288C
Source: YMDB

Reactions of these enzymes among the pathway's metabolites
1. PA(12:0/15:1(9Z)) + Hydrogen Ion + Cytidine triphosphate => Pyrophosphate + CDP-DG(12:0/15:1(9Z)); enzyme: Phosphatidate cytidylyltransferase (CDS1), Phosphatidate cytidylyltransferase, mitochondrial (TAM41)
2. CDP-DG(12:0/15:1(9Z)) + Glycerol 3-phosphate => PGP(16:0/16:0) + Hydrogen Ion + Cytidine monophosphate; enzyme: CDP-diacylglycerol--glycerol-3-phosphate 3-phosphatidyltransferase (PGS1)
3. PGP(16:0/16:0) + water => phosphate + PG(16:0/16:0); enzyme: Phosphatidylglycerophosphatase GEP4, mitochondrial (GEP4)
4. PG(16:0/16:0) + CDP-DG(15:1(11Z)/22:0) => Cytidine monophosphate + Hydrogen Ion + CL(12:0/15:1(9Z)/15:1(11Z)/22:0); enzyme: Cardiolipin synthase (CRD1)
5. CL(12:0/15:1(9Z)/15:1(11Z)/22:0) => 1-MLCL(0:0/16:0/16:0/16:0); enzyme: Cld1p (N1P9W4)
6. 2-MLCL(16:0/16:0/16:0/0:0) => CL(12:0/15:1(9Z)/15:1(11Z)/22:0); enzyme: Taz1p (N1NWI7)

Proteins
Probable 1-acyl-sn-glycerol-3-phosphate acyltransferase (SLC1, YDL052C, P33333); Glycerol-3-phosphate O-acyltransferase 1 (GPT1, YBL011W, P32784); Glycerol-3-phosphate O-acyltransferase 2 (GPT2, YKR067W, P36148); Lysophospholipid acyltransferase (ALE1, YOR175C, Q08548); CDP-diacylglycerol--glycerol-3-phosphate 3-phosphatidyltransferase (PGS1, YCL004W, P25578); Phosphatidate cytidylyltransferase (CDS1, YBR029C, P38221); Cardiolipin synthase (CRD1, YDL142C, Q07560); Lipase 5 (TGL5, YOR081C, Q12043); Lipase 4 (TGL4, YKR089C, P36165); Phosphatidylglycerophosphatase GEP4, mitochondrial (GEP4, YHR100C, P38812); Taz1p (N1NWI7); Cld1p (N1P9W4); Mitochondrial distribution and morphology protein 35 (MDM35, YKL053C-A, O60200); Mitochondrial distribution and morphology protein 10 (MDM10, YAL010C, P18409); Maintenance of mitochondrial morphology protein 1 (MMM1, YLL006W, P41800); Mitochondrial distribution and morphology protein 34 (MDM34, YGL219C, P53083); Phosphatidate cytidylyltransferase, mitochondrial (TAM41, YGR046W, P53230); Protein UPS1, mitochondrial (UPS1, YLR193C, Q05776); Lysophosphatidic acid:oleoyl-CoA acyltransferase 1 (LOA1, YPR139C, Q06508); Mitochondrial distribution and morphology protein 12 (MDM12, YOL009C, Q92328)

Metabolites
Coenzyme A; Glycerol 3-phosphate; Pyrophosphate; LPA(16:0/0:0); Cytidine triphosphate; Palmityl-CoA; Dihydroxyacetone phosphate; Cytidine monophosphate; NADPH; NADP; hexadec-2-enoyl-CoA; palmitoyl-CoA; hydron; water; phosphate; PA(16:0/16:1(9Z)); CL(12:0/15:1(9Z)/15:1(11Z)/22:0); 1-MLCL(0:0/16:0/16:0/16:0); 2-MLCL(16:0/16:0/16:0/0:0); CDP-DG(12:0/15:1(9Z)); CDP-DG(15:1(11Z)/22:0); PA(12:0/15:1(9Z)); PGP(16:0/16:0); PG(16:0/16:0); Glycerone phosphate